One subsystem of Pseudomonas_mandelii (AuReMe/HoloInteract), a genome-scale metabolic model of Pseudomonas mandelii: 4 reactions and 5 genes.

1. maltose alpha-D-glucosyltransferase
   α-maltose ⇌ α,α-trehalose  (cytosol)
   Genes: (K3369_RS14440) or (K3369_RS18335)

2. phosphoglucomutase (alpha-D-glucose-1,6-bisphosphate-dependent)
   α-D-glucopyranose 1-phosphate ⇌ D-glucopyranose 6-phosphate  (cytosol)
   Genes: K3369_RS15795

3. alpha-1,4-glucan--maltose-1-phosphate maltosyltransferase
   α-maltose 1-phosphate + a (1→4)-α-D-glucan → phosphate + a (1→4)-α-D-glucan  (cytosol)
   Genes: K3369_RS14435

4. 1,4-alpha-glucan branching protein GlgB
   a (1→4)-α-D-glucan → a GlgE-glycogen  (cytosol)
   Genes: K3369_RS14445

Genes: K3369_RS14440, K3369_RS18335, K3369_RS15795, K3369_RS14435, K3369_RS14445

Subsystem: glycogen biosynthesis III (from alpha-maltose 1-phosphate)